Pathway: Phenylalanine metabolism - Serratia sp. AS13
KEGG pathway sra00360
Organism: Serratia sp. AS13 (Prokaryotes > Bacteria > Enterobacteria > Serratia)
The steps and any description are KEGG's general ones. This genome's genes are matched to them by orthology.
Class: Metabolism > Amino acid metabolism

Phenylacetate degradation, phenylaxetate => acetyl-CoA/succinyl-CoA (module M00878, partly present)
1. Phenylacetic acid => Phenylacetyl-CoA. ATP + Phenylacetic acid + CoA <=> AMP + Diphosphate + Phenylacetyl-CoA (R02539, EC 6.2.1.30). Catalysed by phenylacetate-CoA ligase: SerAS13_3156.
2. Phenylacetyl-CoA => 2-(1,2-Epoxy-1,2-dihydrophenyl)acetyl-CoA. Phenylacetyl-CoA + Oxygen + NADPH + H+ <=> 2-(1,2-Epoxy-1,2-dihydrophenyl)acetyl-CoA + H2O + NADP+ (R09838, EC 1.14.13.149). Catalysed by ring-1,2-phenylacetyl-CoA epoxidase subunit PaaA: SerAS13_3146; ring-1,2-phenylacetyl-CoA epoxidase subunit PaaB: SerAS13_3147; ring-1,2-phenylacetyl-CoA epoxidase subunit PaaC: SerAS13_3148; ring-1,2-phenylacetyl-CoA epoxidase subunit PaaD: SerAS13_3149; ring-1,2-phenylacetyl-CoA epoxidase subunit PaaE: SerAS13_3150.
3. 2-(1,2-Epoxy-1,2-dihydrophenyl)acetyl-CoA <=> 2-Oxepin-2(3H)-ylideneacetyl-CoA (R09837, EC 5.3.3.18). Catalysed by 2-(1,2-epoxy-1,2-dihydrophenyl)acetyl-CoA isomerase: SerAS13_3152.
4. 2-Oxepin-2(3H)-ylideneacetyl-CoA => 3-Oxo-5,6-dehydrosuberyl-CoA semialdehyde. 2-Oxepin-2(3H)-ylideneacetyl-CoA + H2O <=> 3-Oxo-5,6-dehydrosuberyl-CoA semialdehyde (R09836, EC 3.3.2.12). Catalysed by oxepin-CoA hydrolase / 3-oxo-5,6-dehydrosuberyl-CoA semialdehyde dehydrogenase: SerAS13_3145.
5. 3-Oxo-5,6-dehydrosuberyl-CoA semialdehyde => 3-Oxo-5,6-dehydrosuberyl-CoA. 3-Oxo-5,6-dehydrosuberyl-CoA semialdehyde + NADP+ + H2O <=> 3-Oxo-5,6-dehydrosuberyl-CoA + NADPH + H+ (R09820, EC 1.2.1.91). Catalysed by oxepin-CoA hydrolase / 3-oxo-5,6-dehydrosuberyl-CoA semialdehyde dehydrogenase: SerAS13_3145.
6. 3-Oxo-5,6-dehydrosuberyl-CoA => 5-Carboxy-2-pentenoyl-CoA. 3-Oxo-5,6-dehydrosuberyl-CoA + CoA <=> 5-Carboxy-2-pentenoyl-CoA + Acetyl-CoA (R09839, EC 2.3.1.223). Catalysed by 2-(1,2-epoxy-1,2-dihydrophenyl)acetyl-CoA isomerase: SerAS13_3152.
7. 5-Carboxy-2-pentenoyl-CoA => (3S)-3-Hydroxyadipyl-CoA. 5-Carboxy-2-pentenoyl-CoA + H2O <=> (3S)-3-Hydroxyadipyl-CoA (R06942, EC 4.2.1.17). Catalysed by enoyl-CoA hydratase: SerAS13_3151.
8. (3S)-3-Hydroxyadipyl-CoA => 3-Oxoadipyl-CoA. (3S)-3-Hydroxyadipyl-CoA + NAD+ <=> 3-Oxoadipyl-CoA + NADH + H+ (R06941, EC 1.1.1.157). Catalysed by 3-hydroxybutyryl-CoA dehydrogenase: SerAS13_1780, SerAS13_3153.
9. 3-Oxoadipyl-CoA => Succinyl-CoA. Reaction R00829. No gene is listed for this step.

Further reactions
trans-Cinnamate => cis-3-(3-Carboxyethenyl)-3,5-cyclohexadiene-1,2-diol. trans-Cinnamate + Oxygen + NADH + H+ <=> cis-3-(3-Carboxyethenyl)-3,5-cyclohexadiene-1,2-diol + NAD+ (R06783, EC 1.14.12.19). Catalysed by 3-phenylpropionate/trans-cinnamate dioxygenase ferredoxin reductase component: SerAS13_4170.
Phenylpropanoate => cis-3-(Carboxy-ethyl)-3,5-cyclo-hexadiene-1,2-diol. Phenylpropanoate + Oxygen + NADH + H+ <=> cis-3-(Carboxy-ethyl)-3,5-cyclo-hexadiene-1,2-diol + NAD+ (R06782, EC 1.14.12.19). Catalysed by 3-phenylpropionate/trans-cinnamate dioxygenase ferredoxin reductase component: SerAS13_4170.
Phenylacetyl-CoA => Phenylacetic acid. Phenylacetyl-CoA + H2O <=> Phenylacetic acid + CoA (R09840, EC 3.1.2.-). Catalysed by acyl-CoA thioesterase: SerAS13_3154.
Phenyllactate <=> Phenylpyruvate. Phenyllactate + NAD+ <=> Phenylpyruvate + NADH + H+ (R01370, EC 1.1.1.237). Catalysed by hydroxycarboxylate dehydrogenase B: SerAS13_1962.
Phenylpyruvate <=> L-Phenylalanine. L-Phenylalanine + 2-Oxoglutarate <=> Phenylpyruvate + L-Glutamate (R00694, EC 2.6.1.1, 2.6.1.57, 2.6.1.9). Catalysed by aspartate aminotransferase: SerAS13_1701; histidinol-phosphate aminotransferase: SerAS13_1586, SerAS13_2024; aromatic-amino-acid transaminase: SerAS13_3164, SerAS13_4549.
D-Phenylalanine => Phenylpyruvate. D-Phenylalanine + H2O + Quinone <=> Phenylpyruvate + Ammonia + Hydroquinone (R01374, EC 1.4.5.1). Catalysed by D-amino-acid dehydrogenase: SerAS13_2782.
Phenylacetaldehyde <=> Phenylacetic acid. Phenylacetaldehyde + NAD+ + H2O <=> Phenylacetic acid + NADH + H+ (R02536, EC 1.2.1.39). Catalysed by phenylacetaldehyde dehydrogenase: SerAS13_0909.
L-Phenylalanine => N-Acetyl-L-phenylalanine. Acetyl-CoA + L-Phenylalanine <=> CoA + N-Acetyl-L-phenylalanine (R00693, EC 2.3.1.53). Catalysed by L-phenylalanine/L-methionine N-acetyltransferase: SerAS13_4747.
L-Phenylalanine => 2-Phenylacetamide. L-Phenylalanine + Oxygen <=> 2-Phenylacetamide + CO2 (R00698, EC 1.11.1.21). Catalysed by catalase-peroxidase: SerAS13_3309.
Phenyllactate <=> Phenylpyruvate. Phenyllactate + NADP+ <=> Phenylpyruvate + NADPH + H+ (R01371, EC 1.1.1.237). Catalysed by hydroxycarboxylate dehydrogenase B: SerAS13_1962.
